One subsystem of Gut microbiome atlas model msp_0706, a genome-scale metabolic model of Dorea sp. Marseille-P4003 (metagenomic species pangenome msp_0706): 19 reactions.
The model file names no subsystems; reactions are grouped by the subsystem or pathway that their identifiers have in BiGG, VMH, KEGG or MetaCyc, so a group may be only a fragment of its pathway.

1. UDPglucose 4-epimerase, EC 5.1.3.2
   UDP-glucose <-> UDP-galactose  (cytosol)

2. UDP-D-galactopyranose furanomutase, EC 5.4.99.9
   UDP-galactose <-> UDP-D-galacto-1,4-furanose  (cytosol)

3. UDPglucose:alpha-D-galactose-1-phosphate uridylyltransferase, EC 2.7.7.12
   UDP-glucose + D-Galactose 1-phosphate <-> UDP-galactose + Glucose-1-phosphate  (cytosol)

4. Galactosylglycerol galactohydrolase, EC 3.2.1.22
   H2O + Galactosylglycerol -> Glycerol + Galactose  (cytosol)

5. ATP:D-galactose 1-phosphotransferase, EC 2.7.1.6
   ATP + Galactose -> ADP + D-Galactose 1-phosphate  (cytosol)

6. 1-alpha-D-Galactosyl-myo-inositol galactohydrolase, EC 3.2.1.22
   H2O + Galactinol -> Galactose + L-Inositol  (cytosol)

7. Epimelibiose galactohydrolase, EC 3.2.1.22
   H2O + Epimelibiose -> Galactose + D-Mannose  (cytosol)

8. Melibiitol galactohydrolase, EC 3.2.1.22
   H2O + Melibiitol -> Galactose + Sorbitol  (cytosol)

9. D-Galactonate hydro-lyase, EC 4.2.1.6
   D-Galactonate -> H2O + 2-Dehydro-3-deoxy-D-galactonate  (cytosol)

10. ATP:D-tagatose-6-phosphate 1-phosphotransferase, EC 2.7.1.11, 2.7.1.144, 2.7.1.145, 2.7.1.56
   ATP + D-Tagatose 6-phosphate -> ADP + D-Tagatose 1,6-biphosphate  (cytosol)

11. ITP:D-Tagatose 6-phosphate 1-phosphotransferase, EC 2.7.1.11
   ITP + D-Tagatose 6-phosphate <-> IDP + D-Tagatose 1,6-biphosphate  (cytosol)

12. CTP:D-Tagatose 6-phosphate 1-phosphotransferase, EC 2.7.1.11
   CTP + D-Tagatose 6-phosphate -> CDP + D-Tagatose 1,6-biphosphate  (cytosol)

13. UTP:D-Tagatose 6-phosphate 1-phosphotransferase, EC 2.7.1.11
   UTP + D-Tagatose 6-phosphate -> UDP + D-Tagatose 1,6-biphosphate  (cytosol)

14. a-galactosidase (stachyose), EC 3.2.1.22
   H2O + Stachyose -> Galactose + Melitose  (cytosol)

15. Raffinose galactohydrolase, EC 3.2.1.22
   H2O + Melitose -> Sucrose + Galactose  (cytosol)

16. alpha-D-Glucoside glucohydrolase, EC 3.2.1.20, 3.2.1.26, 3.2.1.48
   H2O + Sucrose -> D-Glucose + D-Fructose  (cytosol)

17. rxn03838, EC 3.2.1.22
   H2O + Manninotriose -> Galactose + Melibiose  (cytosol)

18. alpha-D-Glucoside glucohydrolase, EC 3.2.1.20, 3.2.1.22
   H2O + Melibiose -> D-Glucose + Galactose  (cytosol)

19. Protein-N(pai)-phosphohistidine:D-Galactosamine, EC 2.7.1.69
   H+ + D-Chondrosamine + Protein N-pros-phosphohistidine -> D-Galactosamine 6-phosphate + Protein histidine  (cytosol)

Subsystem: Galactose metabolism